One subsystem of Genome-scale model of Yarrowia lipolytica W29 (yhong075-sketch/iyali26_gem), a genome-scale metabolic model of Yarrowia lipolytica: 4 reactions and 1 gene.

reaction | equation | compartment | EC | gene rule | PMID
bicarbonate formation | H2O + CO2 <=> H+_p+1 + bicarbonate | mitochondria | 4.2.1.1 | - | -
bicarbonate formation | H2O + CO2 <=> H+_p+1 + bicarbonate | cytoplasm | 4.2.1.1 | YALI1_F28274g [YALI1F28274g] | -
carbonate hydro-lyase (carbon-dioxide-forming); carbonic acid hydro-lyase | H+_p+1 + bicarbonate <=> H2O + CO2 | cytoplasm | 4.2.1.1 | YALI1_F28274g [YALI1F28274g] | -
bicarbonate formation | H2O + CO2 => H+_p+1 + bicarbonate | extracellular | 4.2.1.1 | - | - Closed in the default model.

Subsystem: Nitrogen metabolism